Path2Models BMID000000141518: Arachidonic acid metabolism
Organism: Paenibacillus mucilaginosus (strain KNP414)
4 reactions and 5 genes.
The model assigns no subsystems; reactions are grouped by the KEGG pathway of their KEGG reaction, so a group may be only a fragment of its pathway. Arrows are two-way because the pipeline did not curate directions.

1. Glutathione: 15-HPETE oxidoreductase (MNXR17089_i), EC 1.11.1.9
   15(S)-HPETE(1-) + 2 glutathione <-> glutathione disulfide(2-) + H2O + 15(S)-HETE(1-)  (intracellular)
   Genes: KNP414_03012 or KNP414_07188

2. Glutathione: 5-HPETE oxidoreductase (MNXR60350_i), EC 1.11.1.9
   2 glutathione + 5(S)-HPTE <-> glutathione disulfide(2-) + H2O + 5-hydroxy-6E,8Z,11Z,14Z-icosatetraenoate  (intracellular)
   Genes: KNP414_03012 or KNP414_07188

3. (5-Glutamyl)-peptide:amino-acid 5-glutamyltransferase (MNXR59551_i), EC 2.3.2.2
   H(+) + an L-amino acid + leukotriene C4 <-> 5-L-glutamyl amino acid + leukotriene D4  (intracellular)
   Genes: KNP414_03241 or MetaCyc_GJD1_3241_MONOMER

4. R05055 (MNXR3343_i), EC 2.3.2.-, 2.3.2.2, 3.4.13.19, 3.4.14.6
   H2O + leukotriene D4 <-> leukotriene E4(1-) + glycine  (intracellular)
   Genes: MetaCyc_GJD1_5732_MONOMER

Genes: KNP414_03012, KNP414_07188, KNP414_03241, MetaCyc_GJD1_3241_MONOMER, MetaCyc_GJD1_5732_MONOMER